One subsystem of Lactobacillus plantarum strain RI-139 (Tjmoutinho/Lactobacillus), a genome-scale metabolic model of Lactiplantibacillus plantarum: 3 reactions and 2 genes.
The model file names no subsystems; reactions are grouped by the subsystem or pathway that their identifiers have in BiGG, VMH, KEGG or MetaCyc, so a group may be only a fragment of its pathway.

- L-3-Aminobutyryl-CoA <-> NH3 + H+ + Crotonyl-CoA in the cytosol. L-3-Aminobutyryl-CoA ammonia-lyase (EC 4.3.1.14), encoded by 1590_._377_._peg_._331.
- 2-Oxo-6-aminocaproate -> H2O + H+ + delta1-Piperideine-2-carboxylate in the cytosol. 6-Amino-2-oxohexanoate cyclation, no gene assigned.
- H2O + NADP + Lysopine <-> NADPH + Pyruvate + L-Lysine + H+ in the cytosol. N2-(D-1-carboxylethyl)-L-lysine:NADP+ oxidoreductase (L-lysine-forming) (EC 1.5.1.16), encoded by 1590_._377_._peg_._2314.

Subsystem: Lysine degradation